Stanieria-Cyanosphaera (paromita98/RECONSTRUCTION-OF-GENOME-SCALE-METABOLIC-MODEL): L-arginine degradation I (arginase pathway)
Organism: Stanieria cyanosphaera
9 reactions and 1 gene.

- H2O + L-Arginine => Urea + Ornithine in the cytosol. L-Arginine amidinohydrolase (EC 3.5.3.1), no gene assigned.
- 2-Oxoglutarate + Ornithine <=> L-Glutamate + L-Glutamate5-semialdehyde in the cytosol. L-Ornithine:2-oxo-acid aminotransferase (EC 2.6.1.13), no gene assigned.
- H2O + NAD + L-Glutamate5-semialdehyde => 2 H+ + NADH + L-Glutamate in the cytosol. L-Glutamate 5-semialdehyde:NAD+ oxidoreductase (EC 1.2.1.88, 1.5.1.12), encoded by NC_019748_1_2866264_2867790.
- 2-Oxoglutarate + Ornithine => H2O + H+ + L-Glutamate + 3,4-Dihydro-2H-Pyrrole-2-carboxylate in the cytosol. L-ornithine:2-oxoglutarate aminotransferase (EC 2.6.1.13), no gene assigned.
- 2 H2O + NAD + 1-Pyrroline-5-carboxylate => H+ + NADH + L-Glutamate in the cytosol. (S)-1-pyrroline-5-carboxylate:NAD+ oxidoreductase (EC 1.2.1.88, 1.5.1.12), encoded by NC_019748_1_2866264_2867790.
- 2 H2O + NADP + 1-Pyrroline-5-carboxylate => H+ + L-Glutamate + NADPH in the cytosol. (S)-1-pyrroline-5-carboxylate:NADP+ oxidoreductase (EC 1.2.1.88, 1.5.1.12), encoded by NC_019748_1_2866264_2867790.
- 2 H2O + NAD + 3-Hydroxy-L-1-pyrroline-5-carboxylate <=> H+ + NADH + 4-Hydroxy-L-glutamate in the cytosol. L-1-Pyrroline-3-hydroxy-5-carboxylate:NAD+ oxidoreductase (EC 1.2.1.88, 1.5.1.12), encoded by NC_019748_1_2866264_2867790.
- 2 H2O + NADP + 3-Hydroxy-L-1-pyrroline-5-carboxylate <=> H+ + NADPH + 4-Hydroxy-L-glutamate in the cytosol. L-1-Pyrroline-3-hydroxy-5-carboxylate:NADP+ oxidoreductase (EC 1.2.1.88, 1.5.1.12), encoded by NC_019748_1_2866264_2867790.
- 2 H+ + NADH + 4-Hydroxy-L-glutamate <=> H2O + NAD + L-4-Hydroxyglutamatesemialdehyde in the cytosol. L-erythro-4-Hydroxyglutamate:NAD+ oxidoreductase (EC 1.2.1.88, 1.5.1.12), encoded by NC_019748_1_2866264_2867790.